iCZ946 (ecunha1996/model_analysis): Glutamate metabolism
Organism: an organism or community that the file does not name
25 reactions and 16 genes.

1. arginine decarboxylase (ARGD), EC 4.1.1.19
   L-Glutamate + H+ => 4-Aminobutanoate + CO2  (cytoplasm)
   Genes: (maker_Scaffold_5-augustus-gene-0.206) or (maker_Scaffold_1178-snap-gene-0.51) or (maker_Scaffold_698-snap-gene-0.29)

2. glutamate---ammonia ligase, cytosol (GAL), EC 6.3.1.2
   ATP + L-Glutamate + Ammonium => ADP + L-Glutamine + H+ + Phosphate  (cytoplasm)
   Genes: (genemark_Scaffold_1767-abinit-gene-0.4) or (maker_Scaffold_352-augustus-gene-0.92)

3. glutamine---tRNA ligase (GLNTL), EC 6.1.1.18
   ATP + L-Glutamine + tRNA(Gln) => AMP + L-Glutaminyl-tRNA(Gln) + Diphosphate  (cytoplasm)
   Genes: maker_Scaffold_41-augustus-gene-0.144

4. glutathione-disulfide reductase (GDR), EC 1.8.1.7
   Oxidized glutathione + H+ + NADH => 2 Reduced glutathione + NAD+  (cytoplasm)
   Genes: maker_Scaffold_371-augustus-gene-0.139

5. glutathione-disulfide reductase (NADP) (GDR(nadp)), EC 1.8.1.7
   Oxidized glutathione + H+ + NADPH => 2 Reduced glutathione + NADP+  (cytoplasm)
   Genes: maker_Scaffold_371-augustus-gene-0.139

6. glutathione-disulfide reductase (NADP), chloroplast (GDR(nadp)h), EC 1.8.1.7
   Oxidized glutathione + H+ + NADPH => 2 Reduced glutathione + NADP+  (chloroplast)
   Genes: maker_Scaffold_371-augustus-gene-0.139

7. glutathione-disulfide reductase (NADP), mitochondria (GDR(nadp)m), EC 1.8.1.7
   Oxidized glutathione + H+ + NADPH => 2 Reduced glutathione + NADP+  (mitochondrion)
   Genes: maker_Scaffold_371-augustus-gene-0.139

8. glutathione-disulfide reductase, chloroplast (GDRh), EC 1.8.1.7
   Oxidized glutathione + H+ + NADH => 2 Reduced glutathione + NAD+  (chloroplast)
   Genes: maker_Scaffold_371-augustus-gene-0.139

9. glutathione-disulfide reductase, mitochondria (GDRm), EC 1.8.1.7
   Oxidized glutathione + H+ + NADH => 2 Reduced glutathione + NAD+  (mitochondrion)
   Genes: maker_Scaffold_371-augustus-gene-0.139

10. glutamate---tRNA ligase (GLUTL), EC 6.1.1.17
   ATP + L-Glutamate + tRNA(Glu) => AMP + L-Glutamyl-tRNA(Glu) + Diphosphate  (cytoplasm)
   Genes: (genemark_Scaffold_874-abinit-gene-0.9) or (genemark_Scaffold_1261-abinit-gene-0.21)

11. aspartate aminotransferase, mitochondrial (ASPATm), EC 2.6.1.1
   2-Oxoglutarate + L-Aspartate <=> L-Glutamate + Oxaloacetate  (mitochondrion)
   Genes: maker_Scaffold_1084-augustus-gene-0.39

12. glutamate dehydrogenase, mitochondria (GDHm), EC 1.4.1.2, 1.4.1.3
   L-Glutamate + H2O + NAD+ => 2-Oxoglutarate + H+ + NADH + Ammonium  (mitochondrion)
   Genes: maker_Scaffold_102-augustus-gene-0.30

13. glutamate---ammonia ligase, mitochondria (GALm), EC 6.3.1.2
   ATP + L-Glutamate + Ammonium => ADP + L-Glutamine + H+ + Phosphate  (mitochondrion)
   Genes: maker_Scaffold_352-augustus-gene-0.92

14. arginine decarboxylase, chloroplast (ARGDh), EC 4.1.1.19
   L-Glutamate + H+ => 4-Aminobutanoate + CO2  (chloroplast)
   Genes: maker_Scaffold_698-snap-gene-0.29

15. glutaminase (GAM), EC 3.5.1.2
   L-Glutamine + H2O => L-Glutamate + Ammonium  (chloroplast)

16. glutamate---cysteine ligase (GCL), EC 6.3.2.2
   ATP + L-Cysteine + L-Glutamate => ADP + gamma-L-Glutamyl-L-cysteine + H+ + Phosphate  (chloroplast)
   Genes: maker_Scaffold_2346-augustus-gene-0.12

17. glutathione synthase (GTHS), EC 6.3.2.3
   ATP + gamma-L-Glutamyl-L-cysteine + Glycine => ADP + Reduced glutathione + 2 H+ + Phosphate  (chloroplast)
   Genes: maker_Scaffold_214-augustus-gene-0.266

18. glutamate---ammonia ligase, chloroplast (GALh), EC 6.3.1.2
   ATP + L-Glutamate + Ammonium => ADP + L-Glutamine + H+ + Phosphate  (chloroplast)
   Genes: maker_Scaffold_352-augustus-gene-0.92

19. glutamate synthase (ferrodoxin dependent) (GLUS(ferr)), EC 1.4.7.1
   2-Oxoglutarate + 2 Reduced ferredoxin + L-Glutamine + 2 H+ => 2 Oxidized ferredoxin + 2 L-Glutamate  (chloroplast)

20. glutamate dehydrogenase (GDH), EC 1.4.1.2, 1.4.1.3
   L-Glutamate + H2O + NAD+ => 2-Oxoglutarate + H+ + NADH + Ammonium  (chloroplast)
   Genes: maker_Scaffold_102-augustus-gene-0.30

21. glutamate synthase (NADH) (GLUS), EC 1.4.1.14
   2-Oxoglutarate + L-Glutamine + H+ + NADH => 2 L-Glutamate + NAD+  (chloroplast)

22. glutamate dehydrogenase [NAD(P)+] (GDH(nadp)), EC 1.4.1.3, 1.4.1.4
   L-Glutamate + H2O + NADP+ => 2-Oxoglutarate + H+ + NADPH + Ammonium  (chloroplast)
   Genes: maker_Scaffold_102-augustus-gene-0.30

23. 5-phosphoribosylamine:diphosphate phospho-alpha-D-ribosyltransferase, chloroplast (PRDPARh), EC 2.4.2.14
   L-Glutamine + H2O + 5-Phospho-alpha-D-ribose 1-diphosphate => L-Glutamate + 2 H+ + Diphosphate + 5-Phospho-beta-D-ribosylamine  (chloroplast)
   Genes: maker_Scaffold_719-augustus-gene-0.120

24. L-glutamine:pyruvate aminotransferase (gpamiCv), EC 2.6.1.15
   L-Glutamine + Pyruvate <=> 2oglutm + ala-L  (chloroplast)
   Genes: genemark_Scaffold_44-abinit-gene-0.28

25. 2-oxoglutaramate amidohydrolase (2ogtmhCv), EC 3.5.1.3
   H2O + 2oglutm => Ammonium + 2-Oxoglutarate  (chloroplast)
   Genes: maker_Scaffold_1288-snap-gene-0.24

Genes: maker_Scaffold_1084-augustus-gene-0.39, maker_Scaffold_5-augustus-gene-0.206, maker_Scaffold_1178-snap-gene-0.51, maker_Scaffold_698-snap-gene-0.29, genemark_Scaffold_1767-abinit-gene-0.4, maker_Scaffold_352-augustus-gene-0.92, maker_Scaffold_371-augustus-gene-0.139, maker_Scaffold_41-augustus-gene-0.144, genemark_Scaffold_874-abinit-gene-0.9, genemark_Scaffold_1261-abinit-gene-0.21, maker_Scaffold_719-augustus-gene-0.120, maker_Scaffold_102-augustus-gene-0.30, maker_Scaffold_2346-augustus-gene-0.12, maker_Scaffold_214-augustus-gene-0.266, maker_Scaffold_1288-snap-gene-0.24, genemark_Scaffold_44-abinit-gene-0.28